One subsystem of Path2Models BMID000000141120, a genome-scale metabolic model of Roseobacter litoralis (strain ATCC 49566 / DSM 6996 / JCM 21268 / NBRC 15278 / OCh 149): 22 reactions and 46 genes.
The model assigns no subsystems; reactions are grouped by the KEGG pathway of their KEGG reaction, so a group may be only a fragment of its pathway. Arrows are two-way because the pipeline did not curate directions.

reaction | equation | compartment | EC | gene rule | PMID
pyruvate:pyruvate acetaldehydetransferase (decarboxylating) | H(+) + 2 pyruvate ⇌ CO(2) + 2-acetyllactate | intracellular | 2.2.1.6, 4.1.3.18 | RLO149_c001140 or RLO149_c016270 or RLO149_c016280 or RLO149_c030380 or MetaCyc_GJEH_114_MONOMER or MetaCyc_GJEH_1615_MONOMER or MetaCyc_GJEH_1616_MONOMER | -
2,3-Dihydroxy-3-methylbutanoate:NADP+ oxidoreductase (isomerizing) | H(+) + 2-acetyllactate + NADPH ⇌ NADP(+) + 2,3-dihydroxy-3-methylbutanoate | intracellular | 1.1.1.86 | RLO149_c010490 or MetaCyc_GJEH_1043_MONOMER | -
2,3-Dihydroxy-3-methylbutanoate hydro-lyase | 2,3-dihydroxy-3-methylbutanoate ⇌ H2O + 3-methyl-2-oxobutanoate | intracellular | 4.2.1.9 | RLO149_c007500 or RLO149_c021970 or RLO149_c038560 or RLO149_c042540 or MetaCyc_GJEH_3830_MONOMER or MetaCyc_GJEH_750_MONOMER or MetaCyc_GJEH_4224_MONOMER | -
L-Valine:2-oxoglutarate aminotransferase | 3-methyl-2-oxobutanoate + L-glutamate ⇌ L-valine zwitterion + 2-oxoglutarate | intracellular | 2.6.1.42, 2.6.1.6 | RLO149_c001960 or RLO149_c022960 or RLO149_c030550 or RLO149_c040530 or MetaCyc_GJEH_2280_MONOMER or MetaCyc_GJEH_3039_MONOMER or MetaCyc_GJEH_4152_MONOMER or MetaCyc_GJEH_4023_MONOMER | -
5,10-Methylenetetrahydrofolate:3-methyl-2-oxobutanoate hydroxymethyltransferase | (6R)-5,10-methylenetetrahydrofolate + H2O + 3-methyl-2-oxobutanoate ⇌ (6S)-5,6,7,8-tetrahydrofolate + 2-dehydropantoate | intracellular | 2.1.2.11 | RLO149_p940320 or MetaCyc_GJEH_4460_MONOMER | -
(R)-Pantoate:NADP+ 2-oxidoreductase | H(+) + NADPH + 2-dehydropantoate ⇌ NADP(+) + (R)-pantoate | intracellular | 1.1.1.169 | RLO149_c013310 or MetaCyc_GJEH_1322_MONOMER | -
5,6-Dihydrouracil:NADP+ oxidoreductase | H(+) + uracil + NADPH ⇌ NADP(+) + 5,6-dihydrouracil | intracellular | 1.3.1.1, 1.3.1.2 | MetaCyc_GJEH_2318_MONOMER | -
5,6-Dihydrouracil amidohydrolase | H2O + 5,6-dihydrouracil ⇌ H(+) + N-carbamoyl-beta-alaninate | intracellular | 3.5.2.2 | RLO149_c016980 or RLO149_c023310 or MetaCyc_GJEH_1686_MONOMER or MetaCyc_GJEH_3918_MONOMER or MetaCyc_GJEH_2315_MONOMER | -
N-Carbamoyl-beta-alanine amidohydrolase | 2 H(+) + H2O + N-carbamoyl-beta-alaninate ⇌ CO(2) + beta-alanine zwitterion + NH4(+) | intracellular | 3.5.1.6 | - | -
(R)-Pantoate:beta-alanine ligase (AMP-forming) | H(+) + diphosphate(3-) + AMP + (R)-pantothenate ⇌ beta-alanine zwitterion + ATP + (R)-pantoate | intracellular | 6.3.2.1 | RLO149_p940330 or MetaCyc_GJEH_4461_MONOMER | -
Pantothenate amidohydrolase | H2O + (R)-pantothenate ⇌ beta-alanine zwitterion + (R)-pantoate | intracellular | 3.5.1.22 | RLO149_p940330 | -
N-[(R)-4'-Phosphopantothenoyl]-L-cysteine carboxy-lyase | H(+) + N-[(R)-4-phosphonatopantothenoyl]-L-cysteinate ⇌ CO(2) + D-pantetheine 4'-phosphate | intracellular | 4.1.1.36 | RLO149_c035800 or MetaCyc_GJEH_3560_MONOMER | -
ATP:pantothenate 4'-phosphotransferase | H(+) + D-pantetheine 4'-phosphate + ADP ⇌ pantetheine + ATP | intracellular | 2.7.1.33, 2.7.1.34 | RLO149_c024850 | -
ATP:pantetheine-4'-phosphate adenylyltransferase | H(+) + ATP + D-pantetheine 4'-phosphate ⇌ diphosphate(3-) + 3'-dephospho-CoA(2-) | intracellular | 2.7.7.3 | RLO149_c014430 or MetaCyc_GJEH_1432_MONOMER | -
ATP:dephospho-CoA 3'-phosphotransferase | H(+) + CoA + ADP ⇌ ATP + 3'-dephospho-CoA(2-) | intracellular | 2.7.1.24 | RLO149_c041630 or MetaCyc_GJEH_4133_MONOMER | -
Dephospho-CoA nucleotidohydrolase | H2O + 3'-dephospho-CoA(2-) ⇌ 2 H(+) + AMP + D-pantetheine 4'-phosphate | intracellular | 3.6.1.9 | RLO149_c014430 | -
[Acyl-carrier-protein] 4'-pantetheine-phosphohydrolase | H2O + holo-[acyl-carrier protein] ⇌ apo-[acyl-carrier protein] + D-pantetheine 4'-phosphate | intracellular | 3.1.4.14 | - | -
CoA:apo-[acyl-carrier-protein] pantetheinephosphotransferase | CoA + apo-[acyl-carrier protein] ⇌ adenosine 3',5'-bisphosphate + holo-[acyl-carrier protein] | intracellular | 2.7.8.-, 2.7.8.7 | RLO149_c034220 or MetaCyc_GJEH_3402_MONOMER | -
(R)-4'-Phosphopantothenate:L-cysteine ligase | H(+) + diphosphate(3-) + AMP + N-[(R)-4-phosphonatopantothenoyl]-L-cysteinate ⇌ ATP + (R)-4'-phosphopantothenate + L-cysteine zwitterion | intracellular | 6.3.2.5 | RLO149_c035800 | -
(R)-4'-Phosphopantothenate:L-cysteine ligase | (R)-4'-phosphopantothenate + L-cysteine zwitterion + CTP(3-) ⇌ H(+) + diphosphate(3-) + CMP + N-[(R)-4-phosphonatopantothenoyl]-L-cysteinate | intracellular | 6.3.2.5 | RLO149_c035800 or MetaCyc_GJEH_3560_MONOMER | -
ATP:pantothenate 4'-phosphotransferase | H(+) + N-[(R)-4-phosphonatopantothenoyl]-L-cysteinate + ADP ⇌ ATP + N-[(R)-pantothenoyl]-L-cysteinate | intracellular | 2.7.1.33 | RLO149_c024850 | -
ATP:pantothenate 4'-phosphotransferase | H(+) + (R)-4'-phosphopantothenate + ADP ⇌ ATP + (R)-pantothenate | intracellular | 2.7.1.33 | RLO149_c024850 or MetaCyc_GJEH_2469_MONOMER | -

Subsystem: Pantothenate and CoA biosynthesis